853.0 (lanl/friendlyNets): Streptomycin biosynthesis
Organism: Faecalibacterium prausnitzii
5 reactions and 6 genes.
The model file names no subsystems; reactions are grouped by the subsystem or pathway that their identifiers have in BiGG, VMH, KEGG or MetaCyc, so a group may be only a fragment of its pathway.

1. dTTP:alpha-D-glucose-1-phosphate thymidylyltransferase (rxn01675_c0), EC 2.7.7.24
   Glucose-1-phosphate + TTP → PPi + dTDPglucose  (cytosol)
   Genes: UYJ00938.1

2. dTDPglucose 4,6-hydro-lyase (rxn01997_c0), EC 4.2.1.46
   dTDPglucose → H2O + dTDP-4-oxo-6-deoxy-D-glucose  (cytosol)
   Genes: UYJ00940.1

3. dTDP-4-dehydro-6-deoxy-D-glucose 3,5-epimerase (rxn02000_c0), EC 5.1.3.13
   dTDP-4-oxo-6-deoxy-D-glucose ⇌ dTDP-4-oxo-L-rhamnose  (cytosol)
   Genes: UYJ00223.1

4. dTDP-6-deoxy-L-mannose:NADP+ 4-oxidoreductase (rxn02003_c0), EC 1.1.1.133
   dTDP-rhamnose + NADP ⇌ NADPH + H+ + dTDP-4-oxo-L-rhamnose  (cytosol)
   Genes: UYJ01868.1 or UYJ00939.1

5. ATP:D-glucose 6-phosphotransferase (rxn00216_c0), EC 2.7.1.1, 2.7.1.2
   ATP + D-Glucose → ADP + H+ + D-glucose-6-phosphate  (cytosol)
   Genes: UYJ00278.1